Water-water cycle in an organism or community that the file does not name (part 29 of 57)
Subsystem of Model Exported from COBRA Toolbox (emilpaulitz/PCM), a genome-scale metabolic model of an organism or community that the file does not name. It holds 1323 reactions and 61 genes.

663. photosystem II, EC 1.10.3.9
   2 H2O, water [chloroplast] + 4 H+, proton [chloroplast] + 4 Photon [chloroplast] + 2 Plastoquinone-9 [chloroplast] + 0.00851752 prot_G00277 [chloroplast] + 0.00847227 prot_G00279 [chloroplast] + 0.0043989 prot_G00287 [chloroplast] + 0.00585607 prot_G00307 [chloroplast] + 0.00411388 prot_G00566 [chloroplast] + 0.00354605 prot_G00567 [chloroplast] + 0.00334461 prot_G00915 [chloroplast] + 0.00721216 prot_G01119 [chloroplast] + 0.0106272 prot_G01304 [chloroplast] + 0.00340117 prot_G01624 [chloroplast] + 0.011025 prot_G01648 [chloroplast] + 0.0266649 prot_G01705 [chloroplast] + 0.0170967 prot_G01706 [chloroplast] + 0.0114665 prot_G01724 [chloroplast] + 0.00342562 prot_P56779 [chloroplast] + 0.00150243 prot_P56781 [chloroplast] + 0.0025454 prot_P56782 [chloroplast] + 0.00239724 prot_P56790 [chloroplast] + 0.00163125 prot_P60129 [chloroplast] + 0.00139477 prot_P61839 [chloroplast] + 0.00161446 prot_P62095 [chloroplast] + 0.00152104 prot_P62100 [chloroplast] + 0.00138054 prot_P62109 [chloroplast] + 0.00172321 prot_P62113 [chloroplast] → O2, oxygen [chloroplast] + 4 H+, proton [thylakoidLumen] + 2 Plastoquinol-9 [chloroplast]
   Genes: ATTaz_0_CG10190 and ATTaz_0_CG10310 and ATTaz_0_CG10360 and ATTaz_0_CG10570 and ATTaz_0_CG10990 and ATTaz_0_1G15460 and ATTaz_0_1G42060 and ATTaz_0_1G59500 and ATTaz_0_1G70150 and ATTaz_0_2G13910 and ATTaz_0_2G29660 and ATTaz_0_3G30370 and ATTaz_0_4G28460 and ATTaz_0_5G64940 and AtCg00070 and AtCg00080 and AtCg00220 and AtCg00300 and AtCg00550 and AtCg00560 and AtCg00570 and AtCg00580 and AtCg00690 and AtCg00700

664. photosystem II, EC 1.10.3.9
   2 H2O, water [chloroplast] + 4 H+, proton [chloroplast] + 4 Photon [chloroplast] + 2 Plastoquinone-9 [chloroplast] + 0.00851752 prot_G00277 [chloroplast] + 0.00847227 prot_G00279 [chloroplast] + 0.0043989 prot_G00287 [chloroplast] + 0.00585607 prot_G00307 [chloroplast] + 0.00411388 prot_G00566 [chloroplast] + 0.00354605 prot_G00567 [chloroplast] + 0.00334461 prot_G00915 [chloroplast] + 0.00721216 prot_G01119 [chloroplast] + 0.0106272 prot_G01304 [chloroplast] + 0.0170967 prot_G01597 [chloroplast] + 0.011025 prot_G01648 [chloroplast] + 0.00340117 prot_G01683 [chloroplast] + 0.0266649 prot_G01705 [chloroplast] + 0.0114665 prot_G01724 [chloroplast] + 0.00342562 prot_P56779 [chloroplast] + 0.00150243 prot_P56781 [chloroplast] + 0.0025454 prot_P56782 [chloroplast] + 0.00239724 prot_P56790 [chloroplast] + 0.00163125 prot_P60129 [chloroplast] + 0.00139477 prot_P61839 [chloroplast] + 0.00161446 prot_P62095 [chloroplast] + 0.00152104 prot_P62100 [chloroplast] + 0.00138054 prot_P62109 [chloroplast] + 0.00172321 prot_P62113 [chloroplast] → O2, oxygen [chloroplast] + 4 H+, proton [thylakoidLumen] + 2 Plastoquinol-9 [chloroplast]
   Genes: ATTaz_0_CG10190 and ATTaz_0_CG10310 and ATTaz_0_CG10360 and ATTaz_0_CG10560 and ATTaz_0_CG11000 and ATTaz_0_1G15460 and ATTaz_0_1G42060 and ATTaz_0_1G59500 and ATTaz_0_1G70150 and ATTaz_0_2G13910 and ATTaz_0_2G29660 and ATTaz_0_3G30370 and ATTaz_0_4G28460 and ATTaz_0_5G64940 and AtCg00070 and AtCg00080 and AtCg00220 and AtCg00300 and AtCg00550 and AtCg00560 and AtCg00570 and AtCg00580 and AtCg00690 and AtCg00700

665. photosystem II, EC 1.10.3.9
   2 H2O, water [chloroplast] + 4 H+, proton [chloroplast] + 4 Photon [chloroplast] + 2 Plastoquinone-9 [chloroplast] + 0.00851752 prot_G00277 [chloroplast] + 0.00847227 prot_G00279 [chloroplast] + 0.0043989 prot_G00287 [chloroplast] + 0.00585607 prot_G00307 [chloroplast] + 0.00411388 prot_G00566 [chloroplast] + 0.00354605 prot_G00567 [chloroplast] + 0.00334461 prot_G00915 [chloroplast] + 0.00721216 prot_G01119 [chloroplast] + 0.0106272 prot_G01304 [chloroplast] + 0.00340117 prot_G01583 [chloroplast] + 0.0170967 prot_G01597 [chloroplast] + 0.0118793 prot_G01703 [chloroplast] + 0.0266649 prot_G01705 [chloroplast] + 0.0114665 prot_G01724 [chloroplast] + 0.00342562 prot_P56779 [chloroplast] + 0.00150243 prot_P56781 [chloroplast] + 0.0025454 prot_P56782 [chloroplast] + 0.00239724 prot_P56790 [chloroplast] + 0.00163125 prot_P60129 [chloroplast] + 0.00139477 prot_P61839 [chloroplast] + 0.00161446 prot_P62095 [chloroplast] + 0.00152104 prot_P62100 [chloroplast] + 0.00138054 prot_P62109 [chloroplast] + 0.00172321 prot_P62113 [chloroplast] → O2, oxygen [chloroplast] + 4 H+, proton [thylakoidLumen] + 2 Plastoquinol-9 [chloroplast]
   Genes: ATTaz_0_CG10110 and ATTaz_0_CG10310 and ATTaz_0_CG10360 and ATTaz_0_CG10560 and ATTaz_0_CG11080 and ATTaz_0_1G15460 and ATTaz_0_1G42060 and ATTaz_0_1G59500 and ATTaz_0_1G70150 and ATTaz_0_2G13910 and ATTaz_0_2G29660 and ATTaz_0_3G30370 and ATTaz_0_4G28460 and ATTaz_0_5G64940 and AtCg00070 and AtCg00080 and AtCg00220 and AtCg00300 and AtCg00550 and AtCg00560 and AtCg00570 and AtCg00580 and AtCg00690 and AtCg00700

666. photosystem II, EC 1.10.3.9
   2 H2O, water [chloroplast] + 4 H+, proton [chloroplast] + 4 Photon [chloroplast] + 2 Plastoquinone-9 [chloroplast] + 0.00851752 prot_G00277 [chloroplast] + 0.00847227 prot_G00279 [chloroplast] + 0.0043989 prot_G00287 [chloroplast] + 0.00585607 prot_G00307 [chloroplast] + 0.00411388 prot_G00566 [chloroplast] + 0.00354605 prot_G00567 [chloroplast] + 0.00334461 prot_G00915 [chloroplast] + 0.00721216 prot_G01119 [chloroplast] + 0.0106272 prot_G01304 [chloroplast] + 0.00340117 prot_G01626 [chloroplast] + 0.00884852 prot_G01678 [chloroplast] + 0.0118793 prot_G01703 [chloroplast] + 0.0266649 prot_G01705 [chloroplast] + 0.0170967 prot_G01706 [chloroplast] + 0.00342562 prot_P56779 [chloroplast] + 0.00150243 prot_P56781 [chloroplast] + 0.0025454 prot_P56782 [chloroplast] + 0.00239724 prot_P56790 [chloroplast] + 0.00163125 prot_P60129 [chloroplast] + 0.00139477 prot_P61839 [chloroplast] + 0.00161446 prot_P62095 [chloroplast] + 0.00152104 prot_P62100 [chloroplast] + 0.00138054 prot_P62109 [chloroplast] + 0.00172321 prot_P62113 [chloroplast] → O2, oxygen [chloroplast] + 4 H+, proton [thylakoidLumen] + 2 Plastoquinol-9 [chloroplast]
   Genes: ATTaz_0_CG10110 and ATTaz_0_CG10250 and ATTaz_0_CG10360 and ATTaz_0_CG10710 and ATTaz_0_CG10990 and ATTaz_0_1G15460 and ATTaz_0_1G42060 and ATTaz_0_1G59500 and ATTaz_0_1G70150 and ATTaz_0_2G13910 and ATTaz_0_2G29660 and ATTaz_0_3G30370 and ATTaz_0_4G28460 and ATTaz_0_5G64940 and AtCg00070 and AtCg00080 and AtCg00220 and AtCg00300 and AtCg00550 and AtCg00560 and AtCg00570 and AtCg00580 and AtCg00690 and AtCg00700

667. photosystem II, EC 1.10.3.9
   2 H2O, water [chloroplast] + 4 H+, proton [chloroplast] + 4 Photon [chloroplast] + 2 Plastoquinone-9 [chloroplast] + 0.00851752 prot_G00277 [chloroplast] + 0.00847227 prot_G00279 [chloroplast] + 0.0043989 prot_G00287 [chloroplast] + 0.00585607 prot_G00307 [chloroplast] + 0.00411388 prot_G00566 [chloroplast] + 0.00354605 prot_G00567 [chloroplast] + 0.00334461 prot_G00915 [chloroplast] + 0.00721216 prot_G01119 [chloroplast] + 0.0106272 prot_G01304 [chloroplast] + 0.0170967 prot_G01589 [chloroplast] + 0.00884852 prot_G01678 [chloroplast] + 0.00340117 prot_G01683 [chloroplast] + 0.0118793 prot_G01703 [chloroplast] + 0.0266649 prot_G01705 [chloroplast] + 0.00342562 prot_P56779 [chloroplast] + 0.00150243 prot_P56781 [chloroplast] + 0.0025454 prot_P56782 [chloroplast] + 0.00239724 prot_P56790 [chloroplast] + 0.00163125 prot_P60129 [chloroplast] + 0.00139477 prot_P61839 [chloroplast] + 0.00161446 prot_P62095 [chloroplast] + 0.00152104 prot_P62100 [chloroplast] + 0.00138054 prot_P62109 [chloroplast] + 0.00172321 prot_P62113 [chloroplast] → O2, oxygen [chloroplast] + 4 H+, proton [thylakoidLumen] + 2 Plastoquinol-9 [chloroplast]
   Genes: ATTaz_0_CG10110 and ATTaz_0_CG10250 and ATTaz_0_CG10360 and ATTaz_0_CG10700 and ATTaz_0_CG11000 and ATTaz_0_1G15460 and ATTaz_0_1G42060 and ATTaz_0_1G59500 and ATTaz_0_1G70150 and ATTaz_0_2G13910 and ATTaz_0_2G29660 and ATTaz_0_3G30370 and ATTaz_0_4G28460 and ATTaz_0_5G64940 and AtCg00070 and AtCg00080 and AtCg00220 and AtCg00300 and AtCg00550 and AtCg00560 and AtCg00570 and AtCg00580 and AtCg00690 and AtCg00700

668. photosystem II, EC 1.10.3.9
   2 H2O, water [chloroplast] + 4 H+, proton [chloroplast] + 4 Photon [chloroplast] + 2 Plastoquinone-9 [chloroplast] + 0.00851752 prot_G00277 [chloroplast] + 0.00847227 prot_G00279 [chloroplast] + 0.0043989 prot_G00287 [chloroplast] + 0.00585607 prot_G00307 [chloroplast] + 0.00411388 prot_G00566 [chloroplast] + 0.00354605 prot_G00567 [chloroplast] + 0.00334461 prot_G00915 [chloroplast] + 0.00721216 prot_G01119 [chloroplast] + 0.0106272 prot_G01304 [chloroplast] + 0.00340117 prot_G01626 [chloroplast] + 0.0118793 prot_G01641 [chloroplast] + 0.0266649 prot_G01705 [chloroplast] + 0.0170967 prot_G01706 [chloroplast] + 0.0114665 prot_G01724 [chloroplast] + 0.00342562 prot_P56779 [chloroplast] + 0.00150243 prot_P56781 [chloroplast] + 0.0025454 prot_P56782 [chloroplast] + 0.00239724 prot_P56790 [chloroplast] + 0.00163125 prot_P60129 [chloroplast] + 0.00139477 prot_P61839 [chloroplast] + 0.00161446 prot_P62095 [chloroplast] + 0.00152104 prot_P62100 [chloroplast] + 0.00138054 prot_P62109 [chloroplast] + 0.00172321 prot_P62113 [chloroplast] → O2, oxygen [chloroplast] + 4 H+, proton [thylakoidLumen] + 2 Plastoquinol-9 [chloroplast]
   Genes: ATTaz_0_CG10050 and ATTaz_0_CG10310 and ATTaz_0_CG10360 and ATTaz_0_CG10710 and ATTaz_0_CG10990 and ATTaz_0_1G15460 and ATTaz_0_1G42060 and ATTaz_0_1G59500 and ATTaz_0_1G70150 and ATTaz_0_2G13910 and ATTaz_0_2G29660 and ATTaz_0_3G30370 and ATTaz_0_4G28460 and ATTaz_0_5G64940 and AtCg00070 and AtCg00080 and AtCg00220 and AtCg00300 and AtCg00550 and AtCg00560 and AtCg00570 and AtCg00580 and AtCg00690 and AtCg00700

669. photosystem II, EC 1.10.3.9
   2 H2O, water [chloroplast] + 4 H+, proton [chloroplast] + 4 Photon [chloroplast] + 2 Plastoquinone-9 [chloroplast] + 0.00851752 prot_G00277 [chloroplast] + 0.00847227 prot_G00279 [chloroplast] + 0.0043989 prot_G00287 [chloroplast] + 0.00585607 prot_G00307 [chloroplast] + 0.00411388 prot_G00566 [chloroplast] + 0.00354605 prot_G00567 [chloroplast] + 0.00334461 prot_G00915 [chloroplast] + 0.00721216 prot_G01119 [chloroplast] + 0.0106272 prot_G01304 [chloroplast] + 0.0170967 prot_G01589 [chloroplast] + 0.0118793 prot_G01641 [chloroplast] + 0.00340117 prot_G01683 [chloroplast] + 0.0266649 prot_G01705 [chloroplast] + 0.0114665 prot_G01724 [chloroplast] + 0.00342562 prot_P56779 [chloroplast] + 0.00150243 prot_P56781 [chloroplast] + 0.0025454 prot_P56782 [chloroplast] + 0.00239724 prot_P56790 [chloroplast] + 0.00163125 prot_P60129 [chloroplast] + 0.00139477 prot_P61839 [chloroplast] + 0.00161446 prot_P62095 [chloroplast] + 0.00152104 prot_P62100 [chloroplast] + 0.00138054 prot_P62109 [chloroplast] + 0.00172321 prot_P62113 [chloroplast] → O2, oxygen [chloroplast] + 4 H+, proton [thylakoidLumen] + 2 Plastoquinol-9 [chloroplast]
   Genes: ATTaz_0_CG10050 and ATTaz_0_CG10310 and ATTaz_0_CG10360 and ATTaz_0_CG10700 and ATTaz_0_CG11000 and ATTaz_0_1G15460 and ATTaz_0_1G42060 and ATTaz_0_1G59500 and ATTaz_0_1G70150 and ATTaz_0_2G13910 and ATTaz_0_2G29660 and ATTaz_0_3G30370 and ATTaz_0_4G28460 and ATTaz_0_5G64940 and AtCg00070 and AtCg00080 and AtCg00220 and AtCg00300 and AtCg00550 and AtCg00560 and AtCg00570 and AtCg00580 and AtCg00690 and AtCg00700

670. photosystem II, EC 1.10.3.9
   2 H2O, water [chloroplast] + 4 H+, proton [chloroplast] + 4 Photon [chloroplast] + 2 Plastoquinone-9 [chloroplast] + 0.00851752 prot_G00277 [chloroplast] + 0.00847227 prot_G00279 [chloroplast] + 0.0043989 prot_G00287 [chloroplast] + 0.00585607 prot_G00307 [chloroplast] + 0.00411388 prot_G00566 [chloroplast] + 0.00354605 prot_G00567 [chloroplast] + 0.00334461 prot_G00915 [chloroplast] + 0.00721216 prot_G01119 [chloroplast] + 0.0106272 prot_G01304 [chloroplast] + 0.0170967 prot_G01604 [chloroplast] + 0.0118793 prot_G01641 [chloroplast] + 0.00340117 prot_G01676 [chloroplast] + 0.00884852 prot_G01678 [chloroplast] + 0.0266649 prot_G01705 [chloroplast] + 0.00342562 prot_P56779 [chloroplast] + 0.00150243 prot_P56781 [chloroplast] + 0.0025454 prot_P56782 [chloroplast] + 0.00239724 prot_P56790 [chloroplast] + 0.00163125 prot_P60129 [chloroplast] + 0.00139477 prot_P61839 [chloroplast] + 0.00161446 prot_P62095 [chloroplast] + 0.00152104 prot_P62100 [chloroplast] + 0.00138054 prot_P62109 [chloroplast] + 0.00172321 prot_P62113 [chloroplast] → O2, oxygen [chloroplast] + 4 H+, proton [thylakoidLumen] + 2 Plastoquinol-9 [chloroplast]
   Genes: ATTaz_0_CG10050 and ATTaz_0_CG10250 and ATTaz_0_CG10360 and ATTaz_0_CG10850 and ATTaz_0_CG10860 and ATTaz_0_1G15460 and ATTaz_0_1G42060 and ATTaz_0_1G59500 and ATTaz_0_1G70150 and ATTaz_0_2G13910 and ATTaz_0_2G29660 and ATTaz_0_3G30370 and ATTaz_0_4G28460 and ATTaz_0_5G64940 and AtCg00070 and AtCg00080 and AtCg00220 and AtCg00300 and AtCg00550 and AtCg00560 and AtCg00570 and AtCg00580 and AtCg00690 and AtCg00700

671. photosystem II, EC 1.10.3.9
   2 H2O, water [chloroplast] + 4 H+, proton [chloroplast] + 4 Photon [chloroplast] + 2 Plastoquinone-9 [chloroplast] + 0.00851752 prot_G00277 [chloroplast] + 0.00847227 prot_G00279 [chloroplast] + 0.0043989 prot_G00287 [chloroplast] + 0.00585607 prot_G00307 [chloroplast] + 0.00411388 prot_G00566 [chloroplast] + 0.00354605 prot_G00567 [chloroplast] + 0.00334461 prot_G00915 [chloroplast] + 0.00721216 prot_G01119 [chloroplast] + 0.0106272 prot_G01304 [chloroplast] + 0.0170967 prot_G01604 [chloroplast] + 0.00340117 prot_G01626 [chloroplast] + 0.011025 prot_G01648 [chloroplast] + 0.00884852 prot_G01678 [chloroplast] + 0.0266649 prot_G01705 [chloroplast] + 0.00342562 prot_P56779 [chloroplast] + 0.00150243 prot_P56781 [chloroplast] + 0.0025454 prot_P56782 [chloroplast] + 0.00239724 prot_P56790 [chloroplast] + 0.00163125 prot_P60129 [chloroplast] + 0.00139477 prot_P61839 [chloroplast] + 0.00161446 prot_P62095 [chloroplast] + 0.00152104 prot_P62100 [chloroplast] + 0.00138054 prot_P62109 [chloroplast] + 0.00172321 prot_P62113 [chloroplast] → O2, oxygen [chloroplast] + 4 H+, proton [thylakoidLumen] + 2 Plastoquinol-9 [chloroplast]
   Genes: ATTaz_0_CG10190 and ATTaz_0_CG10250 and ATTaz_0_CG10360 and ATTaz_0_CG10710 and ATTaz_0_CG10850 and ATTaz_0_1G15460 and ATTaz_0_1G42060 and ATTaz_0_1G59500 and ATTaz_0_1G70150 and ATTaz_0_2G13910 and ATTaz_0_2G29660 and ATTaz_0_3G30370 and ATTaz_0_4G28460 and ATTaz_0_5G64940 and AtCg00070 and AtCg00080 and AtCg00220 and AtCg00300 and AtCg00550 and AtCg00560 and AtCg00570 and AtCg00580 and AtCg00690 and AtCg00700

672. photosystem II, EC 1.10.3.9
   2 H2O, water [chloroplast] + 4 H+, proton [chloroplast] + 4 Photon [chloroplast] + 2 Plastoquinone-9 [chloroplast] + 0.00847227 prot_G00279 [chloroplast] + 0.0043989 prot_G00287 [chloroplast] + 0.00585607 prot_G00307 [chloroplast] + 0.00411388 prot_G00566 [chloroplast] + 0.00354605 prot_G00567 [chloroplast] + 0.00863284 prot_G00585 [chloroplast] + 0.00334461 prot_G00915 [chloroplast] + 0.00721216 prot_G01119 [chloroplast] + 0.0106272 prot_G01304 [chloroplast] + 0.011025 prot_G01648 [chloroplast] + 0.00340117 prot_G01683 [chloroplast] + 0.0266649 prot_G01705 [chloroplast] + 0.0170967 prot_G01706 [chloroplast] + 0.0114665 prot_G01724 [chloroplast] + 0.00342562 prot_P56779 [chloroplast] + 0.00150243 prot_P56781 [chloroplast] + 0.0025454 prot_P56782 [chloroplast] + 0.00239724 prot_P56790 [chloroplast] + 0.00163125 prot_P60129 [chloroplast] + 0.00139477 prot_P61839 [chloroplast] + 0.00161446 prot_P62095 [chloroplast] + 0.00152104 prot_P62100 [chloroplast] + 0.00138054 prot_P62109 [chloroplast] + 0.00172321 prot_P62113 [chloroplast] → O2, oxygen [chloroplast] + 4 H+, proton [thylakoidLumen] + 2 Plastoquinol-9 [chloroplast]
   Genes: ATTaz_0_CG10190 and ATTaz_0_CG10310 and ATTaz_0_CG10360 and ATTaz_0_CG10990 and ATTaz_0_CG11000 and ATTaz_0_1G42060 and ATTaz_0_1G59500 and ATTaz_0_1G70150 and ATTaz_0_2G13910 and ATTaz_0_2G29660 and ATTaz_0_2G29860 and ATTaz_0_3G30370 and ATTaz_0_4G28460 and ATTaz_0_5G64940 and AtCg00070 and AtCg00080 and AtCg00220 and AtCg00300 and AtCg00550 and AtCg00560 and AtCg00570 and AtCg00580 and AtCg00690 and AtCg00700

673. photosystem II, EC 1.10.3.9
   2 H2O, water [chloroplast] + 4 H+, proton [chloroplast] + 4 Photon [chloroplast] + 2 Plastoquinone-9 [chloroplast] + 0.00851752 prot_G00277 [chloroplast] + 0.00847227 prot_G00279 [chloroplast] + 0.0043989 prot_G00287 [chloroplast] + 0.00585607 prot_G00307 [chloroplast] + 0.00411388 prot_G00566 [chloroplast] + 0.00354605 prot_G00567 [chloroplast] + 0.00334461 prot_G00915 [chloroplast] + 0.00721216 prot_G01119 [chloroplast] + 0.0106272 prot_G01304 [chloroplast] + 0.0170967 prot_G01589 [chloroplast] + 0.011025 prot_G01648 [chloroplast] + 0.00340117 prot_G01676 [chloroplast] + 0.00884852 prot_G01678 [chloroplast] + 0.0266649 prot_G01705 [chloroplast] + 0.00342562 prot_P56779 [chloroplast] + 0.00150243 prot_P56781 [chloroplast] + 0.0025454 prot_P56782 [chloroplast] + 0.00239724 prot_P56790 [chloroplast] + 0.00163125 prot_P60129 [chloroplast] + 0.00139477 prot_P61839 [chloroplast] + 0.00161446 prot_P62095 [chloroplast] + 0.00152104 prot_P62100 [chloroplast] + 0.00138054 prot_P62109 [chloroplast] + 0.00172321 prot_P62113 [chloroplast] → O2, oxygen [chloroplast] + 4 H+, proton [thylakoidLumen] + 2 Plastoquinol-9 [chloroplast]
   Genes: ATTaz_0_CG10190 and ATTaz_0_CG10250 and ATTaz_0_CG10360 and ATTaz_0_CG10700 and ATTaz_0_CG10860 and ATTaz_0_1G15460 and ATTaz_0_1G42060 and ATTaz_0_1G59500 and ATTaz_0_1G70150 and ATTaz_0_2G13910 and ATTaz_0_2G29660 and ATTaz_0_3G30370 and ATTaz_0_4G28460 and ATTaz_0_5G64940 and AtCg00070 and AtCg00080 and AtCg00220 and AtCg00300 and AtCg00550 and AtCg00560 and AtCg00570 and AtCg00580 and AtCg00690 and AtCg00700

674. photosystem II, EC 1.10.3.9
   2 H2O, water [chloroplast] + 4 H+, proton [chloroplast] + 4 Photon [chloroplast] + 2 Plastoquinone-9 [chloroplast] + 0.00851752 prot_G00277 [chloroplast] + 0.00847227 prot_G00279 [chloroplast] + 0.0043989 prot_G00287 [chloroplast] + 0.00585607 prot_G00307 [chloroplast] + 0.00411388 prot_G00566 [chloroplast] + 0.00354605 prot_G00567 [chloroplast] + 0.00334461 prot_G00915 [chloroplast] + 0.00721216 prot_G01119 [chloroplast] + 0.0106272 prot_G01304 [chloroplast] + 0.00340117 prot_G01624 [chloroplast] + 0.011025 prot_G01648 [chloroplast] + 0.00884852 prot_G01678 [chloroplast] + 0.0266649 prot_G01705 [chloroplast] + 0.0170967 prot_G01706 [chloroplast] + 0.00342562 prot_P56779 [chloroplast] + 0.00150243 prot_P56781 [chloroplast] + 0.0025454 prot_P56782 [chloroplast] + 0.00239724 prot_P56790 [chloroplast] + 0.00163125 prot_P60129 [chloroplast] + 0.00139477 prot_P61839 [chloroplast] + 0.00161446 prot_P62095 [chloroplast] + 0.00152104 prot_P62100 [chloroplast] + 0.00138054 prot_P62109 [chloroplast] + 0.00172321 prot_P62113 [chloroplast] → O2, oxygen [chloroplast] + 4 H+, proton [thylakoidLumen] + 2 Plastoquinol-9 [chloroplast]
   Genes: ATTaz_0_CG10190 and ATTaz_0_CG10250 and ATTaz_0_CG10360 and ATTaz_0_CG10570 and ATTaz_0_CG10990 and ATTaz_0_1G15460 and ATTaz_0_1G42060 and ATTaz_0_1G59500 and ATTaz_0_1G70150 and ATTaz_0_2G13910 and ATTaz_0_2G29660 and ATTaz_0_3G30370 and ATTaz_0_4G28460 and ATTaz_0_5G64940 and AtCg00070 and AtCg00080 and AtCg00220 and AtCg00300 and AtCg00550 and AtCg00560 and AtCg00570 and AtCg00580 and AtCg00690 and AtCg00700

675. photosystem II, EC 1.10.3.9
   2 H2O, water [chloroplast] + 4 H+, proton [chloroplast] + 4 Photon [chloroplast] + 2 Plastoquinone-9 [chloroplast] + 0.00851752 prot_G00277 [chloroplast] + 0.00847227 prot_G00279 [chloroplast] + 0.0043989 prot_G00287 [chloroplast] + 0.00585607 prot_G00307 [chloroplast] + 0.00411388 prot_G00566 [chloroplast] + 0.00354605 prot_G00567 [chloroplast] + 0.00334461 prot_G00915 [chloroplast] + 0.00721216 prot_G01119 [chloroplast] + 0.0106272 prot_G01304 [chloroplast] + 0.0170967 prot_G01597 [chloroplast] + 0.011025 prot_G01648 [chloroplast] + 0.00884852 prot_G01678 [chloroplast] + 0.00340117 prot_G01683 [chloroplast] + 0.0266649 prot_G01705 [chloroplast] + 0.00342562 prot_P56779 [chloroplast] + 0.00150243 prot_P56781 [chloroplast] + 0.0025454 prot_P56782 [chloroplast] + 0.00239724 prot_P56790 [chloroplast] + 0.00163125 prot_P60129 [chloroplast] + 0.00139477 prot_P61839 [chloroplast] + 0.00161446 prot_P62095 [chloroplast] + 0.00152104 prot_P62100 [chloroplast] + 0.00138054 prot_P62109 [chloroplast] + 0.00172321 prot_P62113 [chloroplast] → O2, oxygen [chloroplast] + 4 H+, proton [thylakoidLumen] + 2 Plastoquinol-9 [chloroplast]
   Genes: ATTaz_0_CG10190 and ATTaz_0_CG10250 and ATTaz_0_CG10360 and ATTaz_0_CG10560 and ATTaz_0_CG11000 and ATTaz_0_1G15460 and ATTaz_0_1G42060 and ATTaz_0_1G59500 and ATTaz_0_1G70150 and ATTaz_0_2G13910 and ATTaz_0_2G29660 and ATTaz_0_3G30370 and ATTaz_0_4G28460 and ATTaz_0_5G64940 and AtCg00070 and AtCg00080 and AtCg00220 and AtCg00300 and AtCg00550 and AtCg00560 and AtCg00570 and AtCg00580 and AtCg00690 and AtCg00700

676. photosystem II, EC 1.10.3.9
   2 H2O, water [chloroplast] + 4 H+, proton [chloroplast] + 4 Photon [chloroplast] + 2 Plastoquinone-9 [chloroplast] + 0.00851752 prot_G00277 [chloroplast] + 0.00847227 prot_G00279 [chloroplast] + 0.0043989 prot_G00287 [chloroplast] + 0.00585607 prot_G00307 [chloroplast] + 0.00411388 prot_G00566 [chloroplast] + 0.00354605 prot_G00567 [chloroplast] + 0.00334461 prot_G00915 [chloroplast] + 0.00721216 prot_G01119 [chloroplast] + 0.0106272 prot_G01304 [chloroplast] + 0.00340117 prot_G01583 [chloroplast] + 0.0170967 prot_G01597 [chloroplast] + 0.00884852 prot_G01678 [chloroplast] + 0.0118793 prot_G01703 [chloroplast] + 0.0266649 prot_G01705 [chloroplast] + 0.00342562 prot_P56779 [chloroplast] + 0.00150243 prot_P56781 [chloroplast] + 0.0025454 prot_P56782 [chloroplast] + 0.00239724 prot_P56790 [chloroplast] + 0.00163125 prot_P60129 [chloroplast] + 0.00139477 prot_P61839 [chloroplast] + 0.00161446 prot_P62095 [chloroplast] + 0.00152104 prot_P62100 [chloroplast] + 0.00138054 prot_P62109 [chloroplast] + 0.00172321 prot_P62113 [chloroplast] → O2, oxygen [chloroplast] + 4 H+, proton [thylakoidLumen] + 2 Plastoquinol-9 [chloroplast]
   Genes: ATTaz_0_CG10110 and ATTaz_0_CG10250 and ATTaz_0_CG10360 and ATTaz_0_CG10560 and ATTaz_0_CG11080 and ATTaz_0_1G15460 and ATTaz_0_1G42060 and ATTaz_0_1G59500 and ATTaz_0_1G70150 and ATTaz_0_2G13910 and ATTaz_0_2G29660 and ATTaz_0_3G30370 and ATTaz_0_4G28460 and ATTaz_0_5G64940 and AtCg00070 and AtCg00080 and AtCg00220 and AtCg00300 and AtCg00550 and AtCg00560 and AtCg00570 and AtCg00580 and AtCg00690 and AtCg00700

677. photosystem II, EC 1.10.3.9
   2 H2O, water [chloroplast] + 4 H+, proton [chloroplast] + 4 Photon [chloroplast] + 2 Plastoquinone-9 [chloroplast] + 0.00851752 prot_G00277 [chloroplast] + 0.00847227 prot_G00279 [chloroplast] + 0.0043989 prot_G00287 [chloroplast] + 0.00585607 prot_G00307 [chloroplast] + 0.00411388 prot_G00566 [chloroplast] + 0.00354605 prot_G00567 [chloroplast] + 0.00334461 prot_G00915 [chloroplast] + 0.00721216 prot_G01119 [chloroplast] + 0.0106272 prot_G01304 [chloroplast] + 0.00340117 prot_G01583 [chloroplast] + 0.0170967 prot_G01597 [chloroplast] + 0.0118793 prot_G01641 [chloroplast] + 0.0266649 prot_G01705 [chloroplast] + 0.0114665 prot_G01724 [chloroplast] + 0.00342562 prot_P56779 [chloroplast] + 0.00150243 prot_P56781 [chloroplast] + 0.0025454 prot_P56782 [chloroplast] + 0.00239724 prot_P56790 [chloroplast] + 0.00163125 prot_P60129 [chloroplast] + 0.00139477 prot_P61839 [chloroplast] + 0.00161446 prot_P62095 [chloroplast] + 0.00152104 prot_P62100 [chloroplast] + 0.00138054 prot_P62109 [chloroplast] + 0.00172321 prot_P62113 [chloroplast] → O2, oxygen [chloroplast] + 4 H+, proton [thylakoidLumen] + 2 Plastoquinol-9 [chloroplast]
   Genes: ATTaz_0_CG10050 and ATTaz_0_CG10310 and ATTaz_0_CG10360 and ATTaz_0_CG10560 and ATTaz_0_CG11080 and ATTaz_0_1G15460 and ATTaz_0_1G42060 and ATTaz_0_1G59500 and ATTaz_0_1G70150 and ATTaz_0_2G13910 and ATTaz_0_2G29660 and ATTaz_0_3G30370 and ATTaz_0_4G28460 and ATTaz_0_5G64940 and AtCg00070 and AtCg00080 and AtCg00220 and AtCg00300 and AtCg00550 and AtCg00560 and AtCg00570 and AtCg00580 and AtCg00690 and AtCg00700

678. photosystem II, EC 1.10.3.9
   2 H2O, water [chloroplast] + 4 H+, proton [chloroplast] + 4 Photon [chloroplast] + 2 Plastoquinone-9 [chloroplast] + 0.00851752 prot_G00277 [chloroplast] + 0.00847227 prot_G00279 [chloroplast] + 0.0043989 prot_G00287 [chloroplast] + 0.00585607 prot_G00307 [chloroplast] + 0.00411388 prot_G00566 [chloroplast] + 0.00354605 prot_G00567 [chloroplast] + 0.00334461 prot_G00915 [chloroplast] + 0.00721216 prot_G01119 [chloroplast] + 0.0106272 prot_G01304 [chloroplast] + 0.00340117 prot_G01626 [chloroplast] + 0.0118793 prot_G01641 [chloroplast] + 0.00884852 prot_G01678 [chloroplast] + 0.0266649 prot_G01705 [chloroplast] + 0.0170967 prot_G01706 [chloroplast] + 0.00342562 prot_P56779 [chloroplast] + 0.00150243 prot_P56781 [chloroplast] + 0.0025454 prot_P56782 [chloroplast] + 0.00239724 prot_P56790 [chloroplast] + 0.00163125 prot_P60129 [chloroplast] + 0.00139477 prot_P61839 [chloroplast] + 0.00161446 prot_P62095 [chloroplast] + 0.00152104 prot_P62100 [chloroplast] + 0.00138054 prot_P62109 [chloroplast] + 0.00172321 prot_P62113 [chloroplast] → O2, oxygen [chloroplast] + 4 H+, proton [thylakoidLumen] + 2 Plastoquinol-9 [chloroplast]
   Genes: ATTaz_0_CG10050 and ATTaz_0_CG10250 and ATTaz_0_CG10360 and ATTaz_0_CG10710 and ATTaz_0_CG10990 and ATTaz_0_1G15460 and ATTaz_0_1G42060 and ATTaz_0_1G59500 and ATTaz_0_1G70150 and ATTaz_0_2G13910 and ATTaz_0_2G29660 and ATTaz_0_3G30370 and ATTaz_0_4G28460 and ATTaz_0_5G64940 and AtCg00070 and AtCg00080 and AtCg00220 and AtCg00300 and AtCg00550 and AtCg00560 and AtCg00570 and AtCg00580 and AtCg00690 and AtCg00700

679. photosystem II, EC 1.10.3.9
   2 H2O, water [chloroplast] + 4 H+, proton [chloroplast] + 4 Photon [chloroplast] + 2 Plastoquinone-9 [chloroplast] + 0.00851752 prot_G00277 [chloroplast] + 0.00847227 prot_G00279 [chloroplast] + 0.0043989 prot_G00287 [chloroplast] + 0.00585607 prot_G00307 [chloroplast] + 0.00411388 prot_G00566 [chloroplast] + 0.00354605 prot_G00567 [chloroplast] + 0.00334461 prot_G00915 [chloroplast] + 0.00721216 prot_G01119 [chloroplast] + 0.0106272 prot_G01304 [chloroplast] + 0.0170967 prot_G01589 [chloroplast] + 0.0118793 prot_G01641 [chloroplast] + 0.00884852 prot_G01678 [chloroplast] + 0.00340117 prot_G01683 [chloroplast] + 0.0266649 prot_G01705 [chloroplast] + 0.00342562 prot_P56779 [chloroplast] + 0.00150243 prot_P56781 [chloroplast] + 0.0025454 prot_P56782 [chloroplast] + 0.00239724 prot_P56790 [chloroplast] + 0.00163125 prot_P60129 [chloroplast] + 0.00139477 prot_P61839 [chloroplast] + 0.00161446 prot_P62095 [chloroplast] + 0.00152104 prot_P62100 [chloroplast] + 0.00138054 prot_P62109 [chloroplast] + 0.00172321 prot_P62113 [chloroplast] → O2, oxygen [chloroplast] + 4 H+, proton [thylakoidLumen] + 2 Plastoquinol-9 [chloroplast]
   Genes: ATTaz_0_CG10050 and ATTaz_0_CG10250 and ATTaz_0_CG10360 and ATTaz_0_CG10700 and ATTaz_0_CG11000 and ATTaz_0_1G15460 and ATTaz_0_1G42060 and ATTaz_0_1G59500 and ATTaz_0_1G70150 and ATTaz_0_2G13910 and ATTaz_0_2G29660 and ATTaz_0_3G30370 and ATTaz_0_4G28460 and ATTaz_0_5G64940 and AtCg00070 and AtCg00080 and AtCg00220 and AtCg00300 and AtCg00550 and AtCg00560 and AtCg00570 and AtCg00580 and AtCg00690 and AtCg00700

680. photosystem II, EC 1.10.3.9
   2 H2O, water [chloroplast] + 4 H+, proton [chloroplast] + 4 Photon [chloroplast] + 2 Plastoquinone-9 [chloroplast] + 0.00851752 prot_G00277 [chloroplast] + 0.00847227 prot_G00279 [chloroplast] + 0.0043989 prot_G00287 [chloroplast] + 0.00585607 prot_G00307 [chloroplast] + 0.00411388 prot_G00566 [chloroplast] + 0.00354605 prot_G00567 [chloroplast] + 0.00334461 prot_G00915 [chloroplast] + 0.00721216 prot_G01119 [chloroplast] + 0.0106272 prot_G01304 [chloroplast] + 0.0170967 prot_G01604 [chloroplast] + 0.00340117 prot_G01626 [chloroplast] + 0.0118793 prot_G01703 [chloroplast] + 0.0266649 prot_G01705 [chloroplast] + 0.0114665 prot_G01724 [chloroplast] + 0.00342562 prot_P56779 [chloroplast] + 0.00150243 prot_P56781 [chloroplast] + 0.0025454 prot_P56782 [chloroplast] + 0.00239724 prot_P56790 [chloroplast] + 0.00163125 prot_P60129 [chloroplast] + 0.00139477 prot_P61839 [chloroplast] + 0.00161446 prot_P62095 [chloroplast] + 0.00152104 prot_P62100 [chloroplast] + 0.00138054 prot_P62109 [chloroplast] + 0.00172321 prot_P62113 [chloroplast] → O2, oxygen [chloroplast] + 4 H+, proton [thylakoidLumen] + 2 Plastoquinol-9 [chloroplast]
   Genes: ATTaz_0_CG10110 and ATTaz_0_CG10310 and ATTaz_0_CG10360 and ATTaz_0_CG10710 and ATTaz_0_CG10850 and ATTaz_0_1G15460 and ATTaz_0_1G42060 and ATTaz_0_1G59500 and ATTaz_0_1G70150 and ATTaz_0_2G13910 and ATTaz_0_2G29660 and ATTaz_0_3G30370 and ATTaz_0_4G28460 and ATTaz_0_5G64940 and AtCg00070 and AtCg00080 and AtCg00220 and AtCg00300 and AtCg00550 and AtCg00560 and AtCg00570 and AtCg00580 and AtCg00690 and AtCg00700

681. photosystem II, EC 1.10.3.9
   2 H2O, water [chloroplast] + 4 H+, proton [chloroplast] + 4 Photon [chloroplast] + 2 Plastoquinone-9 [chloroplast] + 0.00851752 prot_G00277 [chloroplast] + 0.00847227 prot_G00279 [chloroplast] + 0.0043989 prot_G00287 [chloroplast] + 0.00585607 prot_G00307 [chloroplast] + 0.00411388 prot_G00566 [chloroplast] + 0.00354605 prot_G00567 [chloroplast] + 0.00334461 prot_G00915 [chloroplast] + 0.00721216 prot_G01119 [chloroplast] + 0.0106272 prot_G01304 [chloroplast] + 0.0170967 prot_G01589 [chloroplast] + 0.00340117 prot_G01676 [chloroplast] + 0.0118793 prot_G01703 [chloroplast] + 0.0266649 prot_G01705 [chloroplast] + 0.0114665 prot_G01724 [chloroplast] + 0.00342562 prot_P56779 [chloroplast] + 0.00150243 prot_P56781 [chloroplast] + 0.0025454 prot_P56782 [chloroplast] + 0.00239724 prot_P56790 [chloroplast] + 0.00163125 prot_P60129 [chloroplast] + 0.00139477 prot_P61839 [chloroplast] + 0.00161446 prot_P62095 [chloroplast] + 0.00152104 prot_P62100 [chloroplast] + 0.00138054 prot_P62109 [chloroplast] + 0.00172321 prot_P62113 [chloroplast] → O2, oxygen [chloroplast] + 4 H+, proton [thylakoidLumen] + 2 Plastoquinol-9 [chloroplast]
   Genes: ATTaz_0_CG10110 and ATTaz_0_CG10310 and ATTaz_0_CG10360 and ATTaz_0_CG10700 and ATTaz_0_CG10860 and ATTaz_0_1G15460 and ATTaz_0_1G42060 and ATTaz_0_1G59500 and ATTaz_0_1G70150 and ATTaz_0_2G13910 and ATTaz_0_2G29660 and ATTaz_0_3G30370 and ATTaz_0_4G28460 and ATTaz_0_5G64940 and AtCg00070 and AtCg00080 and AtCg00220 and AtCg00300 and AtCg00550 and AtCg00560 and AtCg00570 and AtCg00580 and AtCg00690 and AtCg00700

682. photosystem II, EC 1.10.3.9
   2 H2O, water [chloroplast] + 4 H+, proton [chloroplast] + 4 Photon [chloroplast] + 2 Plastoquinone-9 [chloroplast] + 0.00851752 prot_G00277 [chloroplast] + 0.00847227 prot_G00279 [chloroplast] + 0.0043989 prot_G00287 [chloroplast] + 0.00585607 prot_G00307 [chloroplast] + 0.00411388 prot_G00566 [chloroplast] + 0.00354605 prot_G00567 [chloroplast] + 0.00334461 prot_G00915 [chloroplast] + 0.00721216 prot_G01119 [chloroplast] + 0.0106272 prot_G01304 [chloroplast] + 0.00340117 prot_G01624 [chloroplast] + 0.0118793 prot_G01703 [chloroplast] + 0.0266649 prot_G01705 [chloroplast] + 0.0170967 prot_G01706 [chloroplast] + 0.0114665 prot_G01724 [chloroplast] + 0.00342562 prot_P56779 [chloroplast] + 0.00150243 prot_P56781 [chloroplast] + 0.0025454 prot_P56782 [chloroplast] + 0.00239724 prot_P56790 [chloroplast] + 0.00163125 prot_P60129 [chloroplast] + 0.00139477 prot_P61839 [chloroplast] + 0.00161446 prot_P62095 [chloroplast] + 0.00152104 prot_P62100 [chloroplast] + 0.00138054 prot_P62109 [chloroplast] + 0.00172321 prot_P62113 [chloroplast] → O2, oxygen [chloroplast] + 4 H+, proton [thylakoidLumen] + 2 Plastoquinol-9 [chloroplast]
   Genes: ATTaz_0_CG10110 and ATTaz_0_CG10310 and ATTaz_0_CG10360 and ATTaz_0_CG10570 and ATTaz_0_CG10990 and ATTaz_0_1G15460 and ATTaz_0_1G42060 and ATTaz_0_1G59500 and ATTaz_0_1G70150 and ATTaz_0_2G13910 and ATTaz_0_2G29660 and ATTaz_0_3G30370 and ATTaz_0_4G28460 and ATTaz_0_5G64940 and AtCg00070 and AtCg00080 and AtCg00220 and AtCg00300 and AtCg00550 and AtCg00560 and AtCg00570 and AtCg00580 and AtCg00690 and AtCg00700

683. photosystem II, EC 1.10.3.9
   2 H2O, water [chloroplast] + 4 H+, proton [chloroplast] + 4 Photon [chloroplast] + 2 Plastoquinone-9 [chloroplast] + 0.00847227 prot_G00279 [chloroplast] + 0.0043989 prot_G00287 [chloroplast] + 0.00585607 prot_G00307 [chloroplast] + 0.00411388 prot_G00566 [chloroplast] + 0.00354605 prot_G00567 [chloroplast] + 0.00863284 prot_G00585 [chloroplast] + 0.00334461 prot_G00915 [chloroplast] + 0.00721216 prot_G01119 [chloroplast] + 0.0106272 prot_G01304 [chloroplast] + 0.00340117 prot_G01583 [chloroplast] + 0.0118793 prot_G01703 [chloroplast] + 0.0266649 prot_G01705 [chloroplast] + 0.0170967 prot_G01706 [chloroplast] + 0.0114665 prot_G01724 [chloroplast] + 0.00342562 prot_P56779 [chloroplast] + 0.00150243 prot_P56781 [chloroplast] + 0.0025454 prot_P56782 [chloroplast] + 0.00239724 prot_P56790 [chloroplast] + 0.00163125 prot_P60129 [chloroplast] + 0.00139477 prot_P61839 [chloroplast] + 0.00161446 prot_P62095 [chloroplast] + 0.00152104 prot_P62100 [chloroplast] + 0.00138054 prot_P62109 [chloroplast] + 0.00172321 prot_P62113 [chloroplast] → O2, oxygen [chloroplast] + 4 H+, proton [thylakoidLumen] + 2 Plastoquinol-9 [chloroplast]
   Genes: ATTaz_0_CG10110 and ATTaz_0_CG10310 and ATTaz_0_CG10360 and ATTaz_0_CG10990 and ATTaz_0_CG11080 and ATTaz_0_1G42060 and ATTaz_0_1G59500 and ATTaz_0_1G70150 and ATTaz_0_2G13910 and ATTaz_0_2G29660 and ATTaz_0_2G29860 and ATTaz_0_3G30370 and ATTaz_0_4G28460 and ATTaz_0_5G64940 and AtCg00070 and AtCg00080 and AtCg00220 and AtCg00300 and AtCg00550 and AtCg00560 and AtCg00570 and AtCg00580 and AtCg00690 and AtCg00700

684. photosystem II, EC 1.10.3.9
   2 H2O, water [chloroplast] + 4 H+, proton [chloroplast] + 4 Photon [chloroplast] + 2 Plastoquinone-9 [chloroplast] + 0.00851752 prot_G00277 [chloroplast] + 0.00847227 prot_G00279 [chloroplast] + 0.0043989 prot_G00287 [chloroplast] + 0.00585607 prot_G00307 [chloroplast] + 0.00411388 prot_G00566 [chloroplast] + 0.00354605 prot_G00567 [chloroplast] + 0.00334461 prot_G00915 [chloroplast] + 0.00721216 prot_G01119 [chloroplast] + 0.0106272 prot_G01304 [chloroplast] + 0.0170967 prot_G01597 [chloroplast] + 0.00340117 prot_G01683 [chloroplast] + 0.0118793 prot_G01703 [chloroplast] + 0.0266649 prot_G01705 [chloroplast] + 0.0114665 prot_G01724 [chloroplast] + 0.00342562 prot_P56779 [chloroplast] + 0.00150243 prot_P56781 [chloroplast] + 0.0025454 prot_P56782 [chloroplast] + 0.00239724 prot_P56790 [chloroplast] + 0.00163125 prot_P60129 [chloroplast] + 0.00139477 prot_P61839 [chloroplast] + 0.00161446 prot_P62095 [chloroplast] + 0.00152104 prot_P62100 [chloroplast] + 0.00138054 prot_P62109 [chloroplast] + 0.00172321 prot_P62113 [chloroplast] → O2, oxygen [chloroplast] + 4 H+, proton [thylakoidLumen] + 2 Plastoquinol-9 [chloroplast]
   Genes: ATTaz_0_CG10110 and ATTaz_0_CG10310 and ATTaz_0_CG10360 and ATTaz_0_CG10560 and ATTaz_0_CG11000 and ATTaz_0_1G15460 and ATTaz_0_1G42060 and ATTaz_0_1G59500 and ATTaz_0_1G70150 and ATTaz_0_2G13910 and ATTaz_0_2G29660 and ATTaz_0_3G30370 and ATTaz_0_4G28460 and ATTaz_0_5G64940 and AtCg00070 and AtCg00080 and AtCg00220 and AtCg00300 and AtCg00550 and AtCg00560 and AtCg00570 and AtCg00580 and AtCg00690 and AtCg00700

685. photosystem II, EC 1.10.3.9
   2 H2O, water [chloroplast] + 4 H+, proton [chloroplast] + 4 Photon [chloroplast] + 2 Plastoquinone-9 [chloroplast] + 0.00851752 prot_G00277 [chloroplast] + 0.00847227 prot_G00279 [chloroplast] + 0.0043989 prot_G00287 [chloroplast] + 0.00585607 prot_G00307 [chloroplast] + 0.00411388 prot_G00566 [chloroplast] + 0.00354605 prot_G00567 [chloroplast] + 0.00334461 prot_G00915 [chloroplast] + 0.00721216 prot_G01119 [chloroplast] + 0.0106272 prot_G01304 [chloroplast] + 0.00340117 prot_G01583 [chloroplast] + 0.0170967 prot_G01597 [chloroplast] + 0.0118793 prot_G01641 [chloroplast] + 0.00884852 prot_G01678 [chloroplast] + 0.0266649 prot_G01705 [chloroplast] + 0.00342562 prot_P56779 [chloroplast] + 0.00150243 prot_P56781 [chloroplast] + 0.0025454 prot_P56782 [chloroplast] + 0.00239724 prot_P56790 [chloroplast] + 0.00163125 prot_P60129 [chloroplast] + 0.00139477 prot_P61839 [chloroplast] + 0.00161446 prot_P62095 [chloroplast] + 0.00152104 prot_P62100 [chloroplast] + 0.00138054 prot_P62109 [chloroplast] + 0.00172321 prot_P62113 [chloroplast] → O2, oxygen [chloroplast] + 4 H+, proton [thylakoidLumen] + 2 Plastoquinol-9 [chloroplast]
   Genes: ATTaz_0_CG10050 and ATTaz_0_CG10250 and ATTaz_0_CG10360 and ATTaz_0_CG10560 and ATTaz_0_CG11080 and ATTaz_0_1G15460 and ATTaz_0_1G42060 and ATTaz_0_1G59500 and ATTaz_0_1G70150 and ATTaz_0_2G13910 and ATTaz_0_2G29660 and ATTaz_0_3G30370 and ATTaz_0_4G28460 and ATTaz_0_5G64940 and AtCg00070 and AtCg00080 and AtCg00220 and AtCg00300 and AtCg00550 and AtCg00560 and AtCg00570 and AtCg00580 and AtCg00690 and AtCg00700